One subsystem of Vibrio_SEED_model (ashi198/FBA_analysis), a genome-scale metabolic model of an organism or community that the file does not name: 5 reactions and 6 genes.
The model file names no subsystems; reactions are grouped by the subsystem or pathway that their identifiers have in BiGG, VMH, KEGG or MetaCyc, so a group may be only a fragment of its pathway.

1. Homogentisate:oxygen 1,2-oxidoreductase (decyclizing), EC 1.13.11.5
   O2 + Homogentisate ⇌ H+ + 4-Maleylacetoacetate  (cytosol_0)
   Genes: fig|6666666.1014822.peg.3863

2. 5 Carboxymethyl 2 hydroxymuconate delta2 delta4 2 oxo delta3 isomerase, EC 5.3.3.10
   5-Carboxymethyl-2-hydroxymuconate ⇌ 5-Carboxy-2-oxohept-3-enedioate  (cytosol_0)
   Genes: fig|6666666.1014822.peg.66

3. L tyrosine carboxy lyase tyramine forming, EC 4.1.1.25, 4.1.1.28
   H+ + L-Tyrosine → CO2 + Tyramine  (cytosol_0)
   Genes: fig|6666666.1014822.peg.86

4. 3 4 Dihydroxy L phenylalanine carboxy lyase, EC 4.1.1.25, 4.1.1.28
   H+ + L-Dopa ⇌ CO2 + Dopamine  (cytosol_0)
   Genes: fig|6666666.1014822.peg.86

5. 3,4-Dihydroxyphenylethyleneglycol:NAD+ oxidoreductase, EC 1.1.1.1
   NAD + 3,4-Dihydroxyphenylethyleneglycol ⇌ NADH + H+ + 3,4-Dihydroxymandelaldehyde  (cytosol_0)
   Genes: fig|6666666.1014822.peg.4052 or fig|6666666.1014822.peg.2553 or fig|6666666.1014822.peg.5011

Genes: fig|6666666.1014822.peg.3863, fig|6666666.1014822.peg.66, fig|6666666.1014822.peg.86, fig|6666666.1014822.peg.4052, fig|6666666.1014822.peg.2553, fig|6666666.1014822.peg.5011

Subsystem: Tyrosine metabolism